Reactions with no subsystem in an organism or community that the file does not name (part 9 of 11)
Subsystem of pairedModel_AS40_Kbase.sbml_6B07_Kbase (ashi198/FBA_analysis), a genome-scale metabolic model of an organism or community that the file does not name. It holds 1848 reactions.

- NADP + tetrahydrodipicolinate <=> H plus + NADPH + Dihydrodipicolinate in the cytosol_0. 2 3 4 5 Tetrahydrodipicolinate NADP plus oxidoreductase, no gene assigned. PROTEIN_ASSOCIATION:6B07.fsa_assembly.RAST.CDS.247
- Uridine + ITP <=> H plus + UMP + IDP in the cytosol_0. ITP uridine 5 phosphotransferase, no gene assigned. PROTEIN_ASSOCIATION:6B07.fsa_assembly.RAST.CDS.252
- H plus + NADH + 5 methyl trans hex 2 enoyl ACP => NAD + 5 methyl hexanoyl ACP in the cytosol_0. 5 methyl trans hex 2 enoyl ACP NAD plus oxidoreductase A specific, no gene assigned. PROTEIN_ASSOCIATION:6B07.fsa_assembly.RAST.CDS.1179
- NADP + Tetrahydrofolate <=> H plus + NADPH + Dihydrofolate in the cytosol_0. 5 6 7 8 tetrahydrofolate NADP plus oxidoreductase, no gene assigned. PROTEIN_ASSOCIATION:(6B07.fsa_assembly.RAST.CDS.33 or 6B07.fsa_assembly.RAST.CDS.470)
- H plus + NADPH + trdox <=> NADP + trdrd in the cytosol_0. NADPH oxidized thioredoxin oxidoreductase, no gene assigned. PROTEIN_ASSOCIATION:(6B07.fsa_assembly.RAST.CDS.2454 or 6B07.fsa_assembly.RAST.CDS.3395 or 6B07.fsa_assembly.RAST.CDS.1436 or 6B07.fsa_assembly.RAST.CDS.970 or 6B07.fsa_assembly.RAST.CDS.73 or 6B07.fsa_assembly.RAST.CDS.141)
- APS + trdrd => H plus + AMP + Sulfite + trdox in the cytosol_0. AMP sulfite thioredoxin disulfide oxidoreductaseadenosine 5 phosphosulfate forming, no gene assigned. PROTEIN_ASSOCIATION:6B07.fsa_assembly.RAST.CDS.68
- H plus + NADPH + 3 Ketoglutaryl ACP methyl ester <=> NADP + 3 Hydroxyglutaryl ACP methyl ester in the cytosol_0. 3 oxo glutaryl acp methyl ester reductase, no gene assigned. PROTEIN_ASSOCIATION:6B07.fsa_assembly.RAST.CDS.791
- 3 Hydroxyglutaryl ACP methyl ester => H2O + Enoylglutaryl ACP methyl esters in the cytosol_0. RXN 11477c, no gene assigned. PROTEIN_ASSOCIATION:(6B07.fsa_assembly.RAST.CDS.786 or 6B07.fsa_assembly.RAST.CDS.1087)
- H plus + NADPH + Enoylglutaryl ACP methyl esters <=> NADP + Glutaryl ACP methyl esters in the cytosol_0. RXN 11478c, no gene assigned. PROTEIN_ASSOCIATION:6B07.fsa_assembly.RAST.CDS.1179
- Malonyl acyl carrierprotein + Glutaryl ACP methyl esters => CO2 + ACP + 3 Ketopimeloyl ACP methyl esters in the cytosol_0. RXN 11479c, no gene assigned. PROTEIN_ASSOCIATION:6B07.fsa_assembly.RAST.CDS.1086
- H plus + NADPH + 3 Ketopimeloyl ACP methyl esters <=> NADP + 3 hydroxypimeloyl ACP methyl esters in the cytosol_0. 3 oxo pimeloyl acp methyl ester reductase, no gene assigned. PROTEIN_ASSOCIATION:6B07.fsa_assembly.RAST.CDS.791
- 3 hydroxypimeloyl ACP methyl esters => H2O + Enoylpimeloyl ACP methyl esters in the cytosol_0. RXN 11481c, no gene assigned. PROTEIN_ASSOCIATION:(6B07.fsa_assembly.RAST.CDS.1087 or 6B07.fsa_assembly.RAST.CDS.786)
- H plus + NADPH + Enoylpimeloyl ACP methyl esters <=> NADP + Pimelyl acyl carrier protein methyl ester in the cytosol_0. RXN 11482c, no gene assigned. PROTEIN_ASSOCIATION:6B07.fsa_assembly.RAST.CDS.1179
- H2O + Precursor Z + 2 Thiocarboxylated MPT synthases <=> 4 H plus + Molybdopterin + 2 Thi S in the cytosol_0. rxn41896, no gene assigned. PROTEIN_ASSOCIATION:6B07.fsa_assembly.RAST.CDS.217
- Pyruvate + L Aspartate4 semialdehyde <=> H plus + H2O + 2S 4S 4 Hydroxy 2 3 4 5 tetrahydrodipicolinate in the cytosol_0. L aspartate 4 semialdehyde hydro lyase adding pyruvate and cyclizing 2S 4S 4 hydroxy 2 3 4 5 tetrahydrodipicolinate forming, no gene assigned. PROTEIN_ASSOCIATION:6B07.fsa_assembly.RAST.CDS.1185
- NADP + H2O + tetrahydrodipicolinate <=> H plus + NADPH + 2S 4S 4 Hydroxy 2 3 4 5 tetrahydrodipicolinate in the cytosol_0. 2 3 4 5 tetrahydrodipicolinate NADP plus 4 oxidoreductase, no gene assigned. PROTEIN_ASSOCIATION:6B07.fsa_assembly.RAST.CDS.247
- H plus + H2O + 4 Amino 5 aminomethyl 2 methylpyrimidine <=> NH3 + Toxopyrimidine in the cytosol_0. 4 amino 5 aminomethyl 2 methylpyrimidine aminohydrolase, no gene assigned. PROTEIN_ASSOCIATION:6B07.fsa_assembly.RAST.CDS.872
- ATP + Toxopyrimidine => H plus + ADP + 4 Amino 5 phosphomethyl 2 methylpyrimidine in the cytosol_0. ATP 4 amino 5 hydroxymethyl 2 methylpyrimidine 5 phosphotransferase, no gene assigned. PROTEIN_ASSOCIATION:6B07.fsa_assembly.RAST.CDS.871
- H plus + Molybdate + Adenylated molybdopterin => AMP + H2O + Molybdoenzyme molybdenum cofactor in the cytosol_0. adenylyl molybdopterin molybdate molybdate transferase AMP forming, no gene assigned. PROTEIN_ASSOCIATION:6B07.fsa_assembly.RAST.CDS.223
- GTP + Molybdoenzyme molybdenum cofactor <=> PPi + MGD in the cytosol_0. MobA, no gene assigned. PROTEIN_ASSOCIATION:6B07.fsa_assembly.RAST.CDS.220
- H plus + Molybdopterin + Molybdoenzyme molybdenum cofactor <=> H2O + bismolybdenum cofactor in the cytosol_0. rxn41683, no gene assigned. PROTEIN_ASSOCIATION:6B07.fsa_assembly.RAST.CDS.220
- 2 GTP + bismolybdenum cofactor <=> 2 PPi + MoDtpp mGDP2 in the cytosol_0. rxn44539, no gene assigned. PROTEIN_ASSOCIATION:6B07.fsa_assembly.RAST.CDS.220
- H plus + 2 H2O + 2 2R 5Z 2 Carboxy 4 methylthiazol 52H ylideneethyl phosphate + Thi S => 1 deoxy D xylulose5 phosphate + Iminoglycine + Thiocarboxyadenylated ThiS Proteins in the cytosol_0. thiazole synthase, no gene assigned. PROTEIN_ASSOCIATION:6B07.fsa_assembly.RAST.CDS.1031
- H plus + H2O + 2 5 diamino 6 ribitylamino 43H pyrimidinone 5 phosphate => NH3 + 5 Amino 6 5 phosphoribitylaminouracil in the cytosol_0. 2 5 diamino 6 ribitylamino 43H pyrimidinone 5 phosphate deaminase, no gene assigned. PROTEIN_ASSOCIATION:6B07.fsa_assembly.RAST.CDS.1203
- H plus + L Alanine + Pimelyl acyl carrier protein => CO2 + ACP + 8 Amino 7 oxononanoate in the cytosol_0. RXN 11484c, no gene assigned. PROTEIN_ASSOCIATION:6B07.fsa_assembly.RAST.CDS.3279
- NAD + H2O + tetrahydrodipicolinate <=> H plus + NADH + 2S 4S 4 Hydroxy 2 3 4 5 tetrahydrodipicolinate in the cytosol_0. 2 3 4 5 tetrahydrodipicolinate NAD plus 4 oxidoreductase, no gene assigned. PROTEIN_ASSOCIATION:6B07.fsa_assembly.RAST.CDS.247
- 4 H plus + dTDP rhamnose + kdo phospho heptosyl phospho heptosyl heptosyl kdo2 lipidA => dTDP + inner core oligosaccharide lipid A in the cytosol_0. rhamnosyltransferase I LPS core biosynthesis, no gene assigned. PROTEIN_ASSOCIATION:Unknown
- ATP + dTDP <=> ADP + TTP in the cytosol_0. ATP dTDP phosphotransferase, no gene assigned. PROTEIN_ASSOCIATION:6B07.fsa_assembly.RAST.CDS.233
- NAD + TTP => H plus + NADP + dTDP in the cytosol_0. NAD kinase dTTP, no gene assigned. PROTEIN_ASSOCIATION:6B07.fsa_assembly.RAST.CDS.2317
- H plus + NADPH + O2 + 2 Octaprenyl 3 methyl 6 methoxy 1 4 benzoquinone => NADP + H2O + 2 Octaprenyl 3 methyl 5 hydroxy 6 methoxy 1 4 benzoquinone in the cytosol_0. 2 Octaprenyl 3 methyl 6 methoxy 1 4 benzoquinone NADPH2 oxygen oxidoreductase, no gene assigned. PROTEIN_ASSOCIATION:Unknown
- S Adenosyl L methionine + 2 Octaprenyl 3 methyl 5 hydroxy 6 methoxy 1 4 benzoquinone => H plus + Ubiquinone 8 + S Adenosyl homocysteine in the cytosol_0. R05614, no gene assigned. PROTEIN_ASSOCIATION:Unknown
- H plus + 3 Octaprenyl 4 hydroxybenzoate => CO2 + 2 Octaprenylphenol in the cytosol_0. 3 octaprenyl 4 hydroxybenzoate carboxy lyase, no gene assigned. PROTEIN_ASSOCIATION:Unknown
- O2 + 2 2 Octaprenylphenol => 2 2 Octaprenyl 6 hydroxyphenol in the cytosol_0. 2 octaprenylphenol hydroxylase, no gene assigned. PROTEIN_ASSOCIATION:Unknown
- S Adenosyl L methionine + 2 Octaprenyl 6 hydroxyphenol => H plus + S Adenosyl homocysteine + 2 Octaprenyl 6 methoxyphenol in the cytosol_0. S adenosyl L methionine 3 all trans octaprenylbenzene 1 2 diol 2 O methyltransferase, no gene assigned. PROTEIN_ASSOCIATION:Unknown
- H plus + ATP + dTMP => ADP + dTDP in the cytosol_0. ATP dTMP phosphotransferase, no gene assigned. PROTEIN_ASSOCIATION:Unknown
- O2 + 2 Octaprenyl 6 methoxyphenol => H2O + 2 Octaprenyl 6 methoxy 1 4 benzoquinone in the cytosol_0. 2 octaprenyl 6 methoxyphenol hydroxylase, no gene assigned. PROTEIN_ASSOCIATION:Unknown
- S Adenosyl L methionine + 2 Octaprenyl 6 methoxy 1 4 benzoquinone => H plus + S Adenosyl homocysteine + 2 Octaprenyl 3 methyl 6 methoxy 1 4 benzoquinone in the cytosol_0. 6B07_Kbase.sbml_R_rxn03397_c0, no gene assigned. PROTEIN_ASSOCIATION:6B07.fsa_assembly.RAST.CDS.155
- TTP + Glucose 1 phosphate => PPi + dTDPglucose in the cytosol_0. dTTP alpha D glucose 1 phosphate thymidylyltransferase, no gene assigned. PROTEIN_ASSOCIATION:6B07.fsa_assembly.RAST.CDS.2948
- dTDPglucose => H2O + dTDP 4 oxo 6 deoxy D glucose in the cytosol_0. dTDPglucose 4 6 hydro lyase, no gene assigned. PROTEIN_ASSOCIATION:(6B07.fsa_assembly.RAST.CDS.2949 or 6B07.fsa_assembly.RAST.CDS.314)
- dTDP 4 oxo 6 deoxy D glucose <=> dTDP 4 oxo L rhamnose in the cytosol_0. dTDP 4 dehydro 6 deoxy D glucose 3 5 epimerase, no gene assigned. PROTEIN_ASSOCIATION:6B07.fsa_assembly.RAST.CDS.2947
- Cytidine + TTP => H plus + CMP + dTDP in the cytosol_0. dTTP cytidine 5 phosphotransferase, no gene assigned. PROTEIN_ASSOCIATION:6B07.fsa_assembly.RAST.CDS.252
- H2O + TTP => PPi + 2 H plus + dTMP in the cytosol_0. RXN0 5107c, no gene assigned. PROTEIN_ASSOCIATION:6B07.fsa_assembly.RAST.CDS.1814
- H2O + dTMP => Phosphate + Thymidine in the cytosol_0. Thymidylate 5 phosphohydrolase, no gene assigned. PROTEIN_ASSOCIATION:((6B07.fsa_assembly.RAST.CDS.1188 or 6B07.fsa_assembly.RAST.CDS.1187) or 6B07.fsa_assembly.RAST.CDS.3489 or 6B07.fsa_assembly.RAST.CDS.3910)
- ATP + Thymidine => H plus + ADP + dTMP in the cytosol_0. ATP thymidine 5 phosphotransferase, no gene assigned. PROTEIN_ASSOCIATION:6B07.fsa_assembly.RAST.CDS.3097
- UDP glucose + inner core oligosaccharide lipid A => 4 H plus + UDP + glucosyl inner core oligosaccharide lipid A in the cytosol_0. glucosyltransferase I LPS core synthesis, no gene assigned. PROTEIN_ASSOCIATION:Unknown
- UDP glucose + glucosyl inner core oligosaccharide lipid A => UDP + galactosyl glucosyl inner core oligosaccharide lipid A in the cytosol_0. galactosyltransferase I LPS core synthesis, no gene assigned. PROTEIN_ASSOCIATION:Unknown
- UDP glucose + galactosyl glucosyl inner core oligosaccharide lipid A => UDP + glucosyl galactosyl glucosyl inner core oligosaccharide lipid A in the cytosol_0. glucosyltransferase II LPS core synthesis, no gene assigned. PROTEIN_ASSOCIATION:Unknown
- UDP glucose + glucosyl galactosyl glucosyl inner core oligosaccharide lipid A => UDP + glucosyl glucosyl galactosyl glucosyl inner core oligosaccharide lipid A in the cytosol_0. glucosyltransferase III LPS core synthesis, no gene assigned. PROTEIN_ASSOCIATION:Unknown
- ADP L glycero D manno heptose + glucosyl glucosyl galactosyl glucosyl inner core oligosaccharide lipid A => ADP + core oligosaccharide lipid A in the cytosol_0. heptosyltransferase IV LPS core synthesis, no gene assigned. PROTEIN_ASSOCIATION:Unknown
- Molybdopterin + 2 MPT Synthases => H2O + Precursor Z + 2 Thiocarboxylated MPT synthases in the cytosol_0. thiocarboxylated molybdopterin synthase cyclic pyranopterin monophosphate sulfurtransferase, no gene assigned. PROTEIN_ASSOCIATION:6B07.fsa_assembly.RAST.CDS.217
- H2O + 8S 3 8 cyclo 7 8 dihydroguanosine 5 triphosphate <=> PPi + Precursor Z in the cytosol_0. rxn45996, no gene assigned. PROTEIN_ASSOCIATION:6B07.fsa_assembly.RAST.CDS.219
- H2O + trdox + Peptide L methionine <=> trdrd + Peptide L methionine R S oxide in the cytosol_0. peptide methionine thioredoxin disulfide S oxidoreductase, no gene assigned. PROTEIN_ASSOCIATION:(6B07.fsa_assembly.RAST.CDS.3883 or 6B07.fsa_assembly.RAST.CDS.3493)
- ADP + trdrd => H2O + dADP + trdox in the cytosol_0. 2 Deoxyadenosine 5 diphosphate oxidized thioredoxin 2 oxidoreductase, no gene assigned. PROTEIN_ASSOCIATION:((6B07.fsa_assembly.RAST.CDS.1556 or 6B07.fsa_assembly.RAST.CDS.2776) or (6B07.fsa_assembly.RAST.CDS.1555 or 6B07.fsa_assembly.RAST.CDS.2775))
- trdrd + 3 phosphoadenylylsulfate => H plus + Sulfite + trdox + Adenosine 3 5 bisphosphate in the cytosol_0. adenosine 3 5 bisphosphate sulfite oxidized thioredoxin oxidoreductase 3 phosphoadenosine 5 phosphosulfate forming, no gene assigned. PROTEIN_ASSOCIATION:(6B07.fsa_assembly.RAST.CDS.68 or (6B07.fsa_assembly.RAST.CDS.2537 or 6B07.fsa_assembly.RAST.CDS.518 or 6B07.fsa_assembly.RAST.CDS.3214))
- H2O + Adenosine 3 5 bisphosphate => AMP + Phosphate in the cytosol_0. Adenosine 3 5 bisphosphate 3 phosphohydrolase, no gene assigned. PROTEIN_ASSOCIATION:Unknown
- GDP + trdrd => H2O + trdox + dGDP in the cytosol_0. 2 Deoxyguanosine 5 diphosphate oxidized thioredoxin 2 oxidoreductase, no gene assigned. PROTEIN_ASSOCIATION:((6B07.fsa_assembly.RAST.CDS.1556 or 6B07.fsa_assembly.RAST.CDS.2776) or (6B07.fsa_assembly.RAST.CDS.2775 or 6B07.fsa_assembly.RAST.CDS.1555) or (6B07.fsa_assembly.RAST.CDS.518 or 6B07.fsa_assembly.RAST.CDS.2537 or 6B07.fsa_assembly.RAST.CDS.3214))
- H2O2 + trdrd => 2 H2O + trdox in the cytosol_0. hydrogen peroxide reductase thioredoxin, no gene assigned. PROTEIN_ASSOCIATION:6B07.fsa_assembly.RAST.CDS.450
- UDP + trdrd => H2O + trdox + dUDP in the cytosol_0. 2 Deoxyuridine 5 diphosphate oxidized thioredoxin 2 oxidoreductase, no gene assigned. PROTEIN_ASSOCIATION:((6B07.fsa_assembly.RAST.CDS.1556 or 6B07.fsa_assembly.RAST.CDS.2776) or (6B07.fsa_assembly.RAST.CDS.2775 or 6B07.fsa_assembly.RAST.CDS.1555))
- ATP + dUDP <=> ADP + dUTP in the cytosol_0. ATP dUDP phosphotransferase, no gene assigned. PROTEIN_ASSOCIATION:6B07.fsa_assembly.RAST.CDS.233
- H2O + dUTP => PPi + 2 H plus + dUMP in the cytosol_0. dUTP nucleotidohydrolase, no gene assigned. PROTEIN_ASSOCIATION:6B07.fsa_assembly.RAST.CDS.2897
- 5 10 Methylenetetrahydrofolate + dUMP => dTMP + Dihydrofolate in the cytosol_0. 5 10 Methylenetetrahydrofolate dUMP C methyltransferase, no gene assigned. PROTEIN_ASSOCIATION:6B07.fsa_assembly.RAST.CDS.39
- ATP + IDP <=> ADP + ITP in the cytosol_0. ATP IDP phosphotransferase, no gene assigned. PROTEIN_ASSOCIATION:6B07.fsa_assembly.RAST.CDS.233
- H2O + ITP => PPi + 2 H plus + IMP in the cytosol_0. Inosine 5 triphosphate pyrophosphohydrolase, no gene assigned. PROTEIN_ASSOCIATION:6B07.fsa_assembly.RAST.CDS.1249
- IMP + H2O => Phosphate + Inosine in the cytosol_0. Inosine 5 monophosphate phosphohydrolase, no gene assigned. PROTEIN_ASSOCIATION:((6B07.fsa_assembly.RAST.CDS.1187 or 6B07.fsa_assembly.RAST.CDS.1188) or 6B07.fsa_assembly.RAST.CDS.3489 or 6B07.fsa_assembly.RAST.CDS.3910)
- IMP + H2O <=> FAICAR in the cytosol_0. IMP 1 2 hydrolase decyclizing, no gene assigned. PROTEIN_ASSOCIATION:6B07.fsa_assembly.RAST.CDS.3500
- Undecaprenylphosphate + UDPMurAcoyl L Ala D gamma Glu L Lys D Ala D Ala <=> UMP + MurAcoyl L Ala D gamma Glu L Lys D Ala D Ala diphospho undecaprenol in the cytosol_0. UDPMurAcoyl L Ala D gamma Glu L Lys D Ala D Ala undecaprenyl phosphate phospho N acetylmuramoyl pentapeptide transferase, no gene assigned. PROTEIN_ASSOCIATION:6B07.fsa_assembly.RAST.CDS.129
- H2O + UMP => Phosphate + Uridine in the cytosol_0. Uridine 5 monophosphate phosphohydrolase, no gene assigned. PROTEIN_ASSOCIATION:((6B07.fsa_assembly.RAST.CDS.1187 or 6B07.fsa_assembly.RAST.CDS.1188) or 6B07.fsa_assembly.RAST.CDS.3489 or 6B07.fsa_assembly.RAST.CDS.3910)
- Uridine + UTP => H plus + UDP + UMP in the cytosol_0. UTP uridine 5 phosphotransferase, no gene assigned. PROTEIN_ASSOCIATION:6B07.fsa_assembly.RAST.CDS.252
- Undecaprenylphosphate + UDP N acetylmuramoyl L alanyl D glutamyl 6 carboxy L lysyl D alanyl D alanine <=> Undecaprenyl diphospho N acetylmuramoyl L alanyl D glutamyl meso 2 6 diaminopimeloyl D alanyl D alanine + UMP in the cytosol_0. UDP N acetylmuramoyl L alanyl gamma D glutamyl meso 2 6 diaminopimeloyl D alanyl D alanine undecaprenyl phosphate phospho N acetylmuramoyl pentapeptide transferase, no gene assigned. PROTEIN_ASSOCIATION:6B07.fsa_assembly.RAST.CDS.129
- UDP N acetylglucosamine + Undecaprenyl diphospho N acetylmuramoyl L alanyl D glutamyl meso 2 6 diaminopimeloyl D alanyl D alanine <=> UDP + Undecaprenyl diphospho N acetylmuramoyl N acetylglucosamine L ala D glu meso 2 6 diaminopimeloyl D ala D ala in the cytosol_0. UDP N acetyl D glucosamine undecaprenyl diphospho N acetylmuramoyl L alanyl gamma D glutamyl meso 2 6 diaminopimeloyl D alanyl D alanine 4 beta N acetylglucosaminlytransferase, no gene assigned. PROTEIN_ASSOCIATION:6B07.fsa_assembly.RAST.CDS.132
- Undecaprenyl diphospho N acetylmuramoyl N acetylglucosamine L ala D glu meso 2 6 diaminopimeloyl D ala D ala + Peptidoglycan polymer n 1 subunits <=> Bactoprenyl diphosphate + Peptidoglycan polymer n subunits in the cytosol_0. Peptidoglycan subunit synthesis, no gene assigned. PROTEIN_ASSOCIATION:6B07.fsa_assembly.RAST.CDS.3801
- H2O + Bactoprenyl diphosphate => 2 H plus + Phosphate + Undecaprenylphosphate in the cytosol_0. undecaprenyl diphosphate phosphohydrolase, no gene assigned. PROTEIN_ASSOCIATION:6B07.fsa_assembly.RAST.CDS.3340
- GTP + Uridine => H plus + GDP + UMP in the cytosol_0. GTP uridine 5 phosphotransferase, no gene assigned. PROTEIN_ASSOCIATION:6B07.fsa_assembly.RAST.CDS.252
- ATP + Uridine => H plus + ADP + UMP in the cytosol_0. ATP uridine 5 phosphotransferase, no gene assigned. PROTEIN_ASSOCIATION:6B07.fsa_assembly.RAST.CDS.252
- UDP N acetylglucosamine + MurAcoyl L Ala D gamma Glu L Lys D Ala D Ala diphospho undecaprenol <=> UDP + Undecaprenyl diphospho N acetylmuramoyl N acetylglucosamine L alanyl gamma D glutamyl L lysyl D alanyl D alanine in the cytosol_0. UDP N acetyl D glucosamine N acetyl alpha D muramyloyl L Ala gamma D Glu L Lys D Ala D Ala diphosphoundecaprenol 4 beta N acetylglucosaminlytransferase, no gene assigned. PROTEIN_ASSOCIATION:6B07.fsa_assembly.RAST.CDS.132
- Acetyl CoA + Hexanoyl CoA <=> CoA + 3 Oxooctanoyl CoA in the cytosol_0. Hexanoyl CoA acetyl CoA C acyltransferase, no gene assigned. PROTEIN_ASSOCIATION:6B07.fsa_assembly.RAST.CDS.1313
- 2 Isopropylmalate <=> H2O + 2 Isopropylmaleate in the cytosol_0. 2 Isopropylmalate hydro lyase, no gene assigned. PROTEIN_ASSOCIATION:(6B07.fsa_assembly.RAST.CDS.551 or (6B07.fsa_assembly.RAST.CDS.551 and 6B07.fsa_assembly.RAST.CDS.552) or 6B07.fsa_assembly.RAST.CDS.552)
- 3 Isopropylmalate <=> H2O + 2 Isopropylmaleate in the cytosol_0. 3 Isopropylmalate hydro lyase, no gene assigned. PROTEIN_ASSOCIATION:(6B07.fsa_assembly.RAST.CDS.551 or (6B07.fsa_assembly.RAST.CDS.551 and 6B07.fsa_assembly.RAST.CDS.552) or 6B07.fsa_assembly.RAST.CDS.552)
- H2O + D fructose 1 6 bisphosphate => Phosphate + D fructose 6 phosphate in the cytosol_0. D Fructose 1 6 bisphosphate 1 phosphohydrolase, no gene assigned. PROTEIN_ASSOCIATION:6B07.fsa_assembly.RAST.CDS.2617
- beta D Glucose 6 phosphate <=> D fructose 6 phosphate in the cytosol_0. beta D Glucose 6 phosphate ketol isomerase, no gene assigned. PROTEIN_ASSOCIATION:6B07.fsa_assembly.RAST.CDS.3240
- D fructose 6 phosphate + Glyceraldehyde3 phosphate <=> D Xylulose5 phosphate + D Erythrose4 phosphate in the cytosol_0. D Fructose 6 phosphate D glyceraldehyde 3 phosphate glycolaldehyde transferase, no gene assigned. PROTEIN_ASSOCIATION:6B07.fsa_assembly.RAST.CDS.1449
- D Ribulose5 phosphate <=> D Xylulose5 phosphate in the cytosol_0. D Ribulose 5 phosphate 3 epimerase, no gene assigned. PROTEIN_ASSOCIATION:6B07.fsa_assembly.RAST.CDS.142
- Glyceraldehyde3 phosphate + Sedoheptulose7 phosphate <=> D Xylulose5 phosphate + ribose 5 phosphate in the cytosol_0. Sedoheptulose 7 phosphate D glyceraldehyde 3 phosphate glycolaldehyde transferase, no gene assigned. PROTEIN_ASSOCIATION:6B07.fsa_assembly.RAST.CDS.1449
- ribose 5 phosphate <=> D Ribulose5 phosphate in the cytosol_0. D ribose 5 phosphate aldose ketose isomerase, no gene assigned. PROTEIN_ASSOCIATION:(6B07.fsa_assembly.RAST.CDS.1450 or 6B07.fsa_assembly.RAST.CDS.2986)
- D Ribulose5 phosphate => H plus + Formate + 3 4 dihydroxy 2 butanone4 phosphate in the cytosol_0. D ribulose 5 phosphate formate lyase L 3 4 dihydroxybutan 2 one 4 phosphate forming, no gene assigned. PROTEIN_ASSOCIATION:6B07.fsa_assembly.RAST.CDS.511
- D Arabinose5 phosphate <=> D Ribulose5 phosphate in the cytosol_0. D arabinose 5 phosphate aldose ketose isomerase, no gene assigned. PROTEIN_ASSOCIATION:6B07.fsa_assembly.RAST.CDS.1763
- D glucose 6 phosphate <=> D fructose 6 phosphate in the cytosol_0. D glucose 6 phosphate aldose ketose isomerase, no gene assigned. PROTEIN_ASSOCIATION:6B07.fsa_assembly.RAST.CDS.3240
- D mannose 6 phosphate <=> D fructose 6 phosphate in the cytosol_0. D mannose 6 phosphate aldose ketose isomerase, no gene assigned. PROTEIN_ASSOCIATION:(6B07.fsa_assembly.RAST.CDS.3601 or 6B07.fsa_assembly.RAST.CDS.3795)
- L Serine + indol => H2O + L Tryptophan in the cytosol_0. L serine hydro lyase adding indole L tryptophan forming, no gene assigned. PROTEIN_ASSOCIATION:(6B07.fsa_assembly.RAST.CDS.3754 and 6B07.fsa_assembly.RAST.CDS.3753)
- O2 + L Tryptophan => N Formylkynurenine in the cytosol_0. L tryptophan oxygen 2 3 oxidoreductase decyclizing, no gene assigned. PROTEIN_ASSOCIATION:6B07.fsa_assembly.RAST.CDS.3238
- L Serine + Indoleglycerol phosphate => H2O + Glyceraldehyde3 phosphate + L Tryptophan in the cytosol_0. L serine hydro lyase adding 1 C indol 3 ylglycerol 3 phosphate L tryptophan and glyceraldehyde 3 phosphate forming, no gene assigned. PROTEIN_ASSOCIATION:(6B07.fsa_assembly.RAST.CDS.3754 and 6B07.fsa_assembly.RAST.CDS.3753)
- ATP + L Glutamate + Tetrahydrofolate => H plus + ADP + Phosphate + THF L glutamate in the cytosol_0. Tetrahydrofolate L glutamate gamma ligase ADP forming, no gene assigned. PROTEIN_ASSOCIATION:6B07.fsa_assembly.RAST.CDS.8
- 2 Oxoglutarate + 4 Phosphonooxy threonine <=> L Glutamate + 2 Oxo 3 hydroxy 4 phosphobutanoate in the cytosol_0. O Phospho 4 hydroxy L threonine 2 oxoglutarate aminotransferase, no gene assigned. PROTEIN_ASSOCIATION:6B07.fsa_assembly.RAST.CDS.752
- L Glutamate + N Succinyl L 2 amino 6 oxopimelate => 2 Oxoglutarate + N Succinyl L 2 6 diaminopimelate in the cytosol_0. N Succinyl L 2 6 diaminoheptanedioate 2 oxoglutarate amino transferase, no gene assigned. PROTEIN_ASSOCIATION:Unknown
- NAD + H2O + L Glutamate5 semialdehyde => 2 H plus + NADH + L Glutamate in the cytosol_0. L Glutamate 5 semialdehyde NAD plus oxidoreductase, no gene assigned. PROTEIN_ASSOCIATION:6B07.fsa_assembly.RAST.CDS.163
- H2O + GMP => Phosphate + Guanosine in the cytosol_0. Guanosine 5 monophosphate phosphohydrolase, no gene assigned. PROTEIN_ASSOCIATION:((6B07.fsa_assembly.RAST.CDS.1187 or 6B07.fsa_assembly.RAST.CDS.1188) or 6B07.fsa_assembly.RAST.CDS.3489 or 6B07.fsa_assembly.RAST.CDS.3910)
- Phosphate + Deoxyguanosine <=> Guanine + deoxyribose 1 phosphate in the cytosol_0. Deoxyguanosine orthophosphate ribosyltransferase, no gene assigned. PROTEIN_ASSOCIATION:(6B07.fsa_assembly.RAST.CDS.3470 or 6B07.fsa_assembly.RAST.CDS.1098)
- Phosphate + Deoxyadenosine <=> Adenine + deoxyribose 1 phosphate in the cytosol_0. Deoxyadenosine orthophosphate ribosyltransferase, no gene assigned. PROTEIN_ASSOCIATION:(6B07.fsa_assembly.RAST.CDS.3470 or 6B07.fsa_assembly.RAST.CDS.1098)
- PRPP + Adenine => PPi + H plus + AMP in the cytosol_0. AMP diphosphate phospho D ribosyltransferase, no gene assigned. PROTEIN_ASSOCIATION:6B07.fsa_assembly.RAST.CDS.1929
- Adenosine + Phosphate <=> Ribose 1 phosphate + Adenine in the cytosol_0. Adenosine phosphate alpha D ribosyltransferase, no gene assigned. PROTEIN_ASSOCIATION:(6B07.fsa_assembly.RAST.CDS.3470 or 6B07.fsa_assembly.RAST.CDS.1098)
- Phosphate + Xanthosine <=> Ribose 1 phosphate + XAN in the cytosol_0. Xanthosine orthophosphate ribosyltransferase, no gene assigned. PROTEIN_ASSOCIATION:(6B07.fsa_assembly.RAST.CDS.3470 or 6B07.fsa_assembly.RAST.CDS.1098)
- ATP + H2O + L Glutamine + N Formyl GAR => H plus + ADP + Phosphate + L Glutamate + 5 Phosphoribosylformylglycinamidine in the cytosol_0. 5 Phosphoribosylformylglycinamide L glutamine amido ligase ADP forming, no gene assigned. PROTEIN_ASSOCIATION:(6B07.fsa_assembly.RAST.CDS.1308 and 6B07.fsa_assembly.RAST.CDS.1308)
- ATP + 5 Phosphoribosylformylglycinamidine => H plus + ADP + Phosphate + AIR in the cytosol_0. 2 Formamido N1 5 phosphoribosylacetamidine cyclo ligase ADP forming, no gene assigned. PROTEIN_ASSOCIATION:6B07.fsa_assembly.RAST.CDS.1922
- ATP + H2CO3 + AIR => H plus + ADP + Phosphate + 5 phosphoribosyl 5 carboxyaminoimidazole in the cytosol_0. 5 amino 1 5 phospho D ribosylimidazole carbon dioxide ligase ADP forming, no gene assigned. PROTEIN_ASSOCIATION:6B07.fsa_assembly.RAST.CDS.2299
- 5 phosphoribosyl 5 carboxyaminoimidazole <=> 5 Phosphoribosyl 4 carboxy 5 aminoimidazole in the cytosol_0. 5 carboxyamino 1 5 phospho D ribosylimidazole carboxymutase, no gene assigned. PROTEIN_ASSOCIATION:6B07.fsa_assembly.RAST.CDS.2300
- ATP + L Aspartate + 5 Phosphoribosyl 4 carboxy 5 aminoimidazole => H plus + ADP + Phosphate + SAICAR in the cytosol_0. 1 5 Phosphoribosyl 5 amino 4 carboxyimidazole L aspartate ligase ADP forming, no gene assigned. PROTEIN_ASSOCIATION:6B07.fsa_assembly.RAST.CDS.386
- ATP + meso 2 6 Diaminopimelate + UDP N acetylmuramoyl L alanyl D glutamate => H plus + ADP + Phosphate + UDP N acetylmuramoyl L alanyl D gamma glutamyl meso 2 6 diaminopimelate in the cytosol_0. UDP N acetylmuramoyl L alanyl D glutamate L meso 2 6 diaminoheptanedioate gamma ligase ADP forming, no gene assigned. PROTEIN_ASSOCIATION:6B07.fsa_assembly.RAST.CDS.128
- ATP + UDP N acetylmuramoyl L alanyl D gamma glutamyl meso 2 6 diaminopimelate + Ala => H plus + ADP + Phosphate + UDP N acetylmuramoyl L alanyl D glutamyl 6 carboxy L lysyl D alanyl D alanine in the cytosol_0. UDP N acetylmuramoyl L alanyl D glutamyl meso 2 6 diaminoheptanedioate D alanyl D alanine ligaseADP forming, no gene assigned. PROTEIN_ASSOCIATION:6B07.fsa_assembly.RAST.CDS.18
- H2O + two disacharide linked murein units pentapeptide crosslinked tetrapeptide A2pm D ala middle of chain <=> two disacharide linked murein units tetrapeptide corsslinked tetrapeptide A2pm D ala middle of chain + D Alanine in the cytosol_0. murein D D carboxypeptidase murein5px4p periplasm, no gene assigned. PROTEIN_ASSOCIATION:(6B07.fsa_assembly.RAST.CDS.1421 or 6B07.fsa_assembly.RAST.CDS.1041 or 6B07.fsa_assembly.RAST.CDS.3677)
- H2O + two disacharide linked murein units tetrapeptide corsslinked tetrapeptide A2pm D ala middle of chain <=> two linked disacharide tetrapeptide murein units uncrosslinked middle of chain in the cytosol_0. murein D D endopeptidase murein4px4p periplasm, no gene assigned. PROTEIN_ASSOCIATION:(6B07.fsa_assembly.RAST.CDS.3677 or 6B07.fsa_assembly.RAST.CDS.1421 or 6B07.fsa_assembly.RAST.CDS.1041)
- H2O + Ala His <=> L Alanine + L Histidine in the cytosol_0. RXN0 6978c, no gene assigned. PROTEIN_ASSOCIATION:((6B07.fsa_assembly.RAST.CDS.3671 or 6B07.fsa_assembly.RAST.CDS.475) or 6B07.fsa_assembly.RAST.CDS.254 or 6B07.fsa_assembly.RAST.CDS.1857)
- L Histidine => NH3 + Urocanate in the cytosol_0. L histidine ammonia lyase urocanate forming, no gene assigned. PROTEIN_ASSOCIATION:6B07.fsa_assembly.RAST.CDS.2500
- L Aspartate <=> D Aspartate in the cytosol_0. aspartate racemase, no gene assigned. PROTEIN_ASSOCIATION:(6B07.fsa_assembly.RAST.CDS.964 or 6B07.fsa_assembly.RAST.CDS.636)
- NAD + L Aspartate => 2 H plus + NADH + Iminoaspartate in the cytosol_0. L aspartate NAD plus oxidoreductase deaminating, no gene assigned. PROTEIN_ASSOCIATION:6B07.fsa_assembly.RAST.CDS.638
- L Aspartate + Carbamoylphosphate => H plus + Phosphate + N Carbamoyl L aspartate in the cytosol_0. carbamoyl phosphate L aspartate carbamoyltransferase, no gene assigned. PROTEIN_ASSOCIATION:6B07.fsa_assembly.RAST.CDS.3904
- NADP + L Aspartate => 2 H plus + NADPH + Iminoaspartate in the cytosol_0. L aspartate NADP plus oxidoreductase deaminating, no gene assigned. PROTEIN_ASSOCIATION:6B07.fsa_assembly.RAST.CDS.638
- Isopentenyldiphosphate <=> DMAPP in the cytosol_0. Isopentenyl diphosphate delta3 delta2 isomerase, no gene assigned. PROTEIN_ASSOCIATION:6B07.fsa_assembly.RAST.CDS.3793
- Isopentenyldiphosphate + DMAPP => PPi + H plus + Geranyldiphosphate in the cytosol_0. GPPSYN RXN, no gene assigned. PROTEIN_ASSOCIATION:Unknown
- Isopentenyldiphosphate + Geranyldiphosphate => PPi + H plus + Farnesyldiphosphate in the cytosol_0. Geranyl diphosphate isopentenyl diphosphate geranyltrans transferase, no gene assigned. PROTEIN_ASSOCIATION:Unknown
- Isopentenyldiphosphate + Farnesyldiphosphate => PPi + H plus + trans trans cis Geranylgeranyl diphosphate in the cytosol_0. Farnesyl diphosphate Isopentenyl diphosphate farnesyl cistransferase, no gene assigned. PROTEIN_ASSOCIATION:6B07.fsa_assembly.RAST.CDS.2315
- 7 Isopentenyldiphosphate + trans trans cis Geranylgeranyl diphosphate => 7 PPi + 7 H plus + Bactoprenyl diphosphate in the cytosol_0. 2E 6E farnesyl diphosphate isopentenyl diphosphate cistransferase adding 8 isopentenyl units, no gene assigned. PROTEIN_ASSOCIATION:Unknown
- 4 Isopentenyldiphosphate + Farnesyldiphosphate => 4 PPi + 4 H plus + all trans Heptaprenyl diphosphate in the cytosol_0. 2E 6E farnesyl diphosphate isopentenyl diphosphate farnesyltranstransferase adding 4 isopentenyl units, no gene assigned. PROTEIN_ASSOCIATION:Unknown
- Isopentenyldiphosphate + all trans Heptaprenyl diphosphate => PPi + H plus + Farnesylfarnesylgeraniol in the cytosol_0. R05611, no gene assigned. PROTEIN_ASSOCIATION:Unknown
- 1 4 Dihydroxy 2 naphthoate + Farnesylfarnesylgeraniol => PPi + CO2 + 2 Demethylmenaquinol 8 in the cytosol_0. 1 4 dihydroxy 2 naphthoate octaprenyltransferase, no gene assigned. PROTEIN_ASSOCIATION:6B07.fsa_assembly.RAST.CDS.400
- Farnesylfarnesylgeraniol + 4 Hydroxybenzoate => PPi + H plus + 3 Octaprenyl 4 hydroxybenzoate in the cytosol_0. all trans octaprenyl diphosphate 4 hydroxybenzoate 3 octaprenyltransferase, no gene assigned. PROTEIN_ASSOCIATION:Unknown
- L Serine => NH3 + Pyruvate in the cytosol_0. L serine ammonia lyase, no gene assigned. PROTEIN_ASSOCIATION:((6B07.fsa_assembly.RAST.CDS.389 and 6B07.fsa_assembly.RAST.CDS.389) or 6B07.fsa_assembly.RAST.CDS.541)
- Acetyl CoA + H2O + Pyruvate => H plus + CoA + D Citramalate in the cytosol_0. R07399, no gene assigned. PROTEIN_ASSOCIATION:6B07.fsa_assembly.RAST.CDS.550
- CoA + NAD + Pyruvate => Acetyl CoA + NADH + CO2 in the cytosol_0. pyruvate NAD plus 2 oxidoreductase CoA acetylating, no gene assigned. PROTEIN_ASSOCIATION:(6B07.fsa_assembly.RAST.CDS.23 or 6B07.fsa_assembly.RAST.CDS.22 or (6B07.fsa_assembly.RAST.CDS.3882 or 6B07.fsa_assembly.RAST.CDS.523) or 6B07.fsa_assembly.RAST.CDS.44)
- Acetyl CoA + Butyryl CoA <=> CoA + 3 Oxohexanoyl CoA in the cytosol_0. butanoyl CoA acetyl CoA C butanoyltransferase, no gene assigned. PROTEIN_ASSOCIATION:(6B07.fsa_assembly.RAST.CDS.1662 or 6B07.fsa_assembly.RAST.CDS.1313)
- Acetyl CoA + Oxaloacetate + H2O => H plus + CoA + Citrate in the cytosol_0. acetyl CoA oxaloacetate C acetyltransferase thioester hydrolysing, no gene assigned. PROTEIN_ASSOCIATION:6B07.fsa_assembly.RAST.CDS.2220
- Citrate <=> H2O + cis Aconitate in the cytosol_0. citrate hydro lyase cis aconitate forming, no gene assigned. PROTEIN_ASSOCIATION:(6B07.fsa_assembly.RAST.CDS.1754 or 6B07.fsa_assembly.RAST.CDS.1753)
- Isocitrate <=> H2O + cis Aconitate in the cytosol_0. isocitrate hydro lyase cis aconitate forming, no gene assigned. PROTEIN_ASSOCIATION:(6B07.fsa_assembly.RAST.CDS.1754 or 6B07.fsa_assembly.RAST.CDS.1753)
- Acetyl CoA + H2O + Glyoxalate => H plus + CoA + L Malate in the cytosol_0. acetyl CoA glyoxylate C acetyltransferase thioester hydrolysing carboxymethyl forming, no gene assigned. PROTEIN_ASSOCIATION:6B07.fsa_assembly.RAST.CDS.2110
- L Malate + Menaquinone 8 => Oxaloacetate + Menaquinol 8 in the cytosol_0. Malate dehydrogenase menaquinone 8 as acceptor, no gene assigned. PROTEIN_ASSOCIATION:6B07.fsa_assembly.RAST.CDS.1545
- L Malate + NADP => CO2 + NADPH + Pyruvate in the cytosol_0. S Malate NADP plus oxidoreductaseoxaloacetate decarboxylating, no gene assigned. PROTEIN_ASSOCIATION:6B07.fsa_assembly.RAST.CDS.2371
- L Malate + O2 => Oxaloacetate + H2O2 in the cytosol_0. S Malate oxygen oxidoreductase, no gene assigned. PROTEIN_ASSOCIATION:6B07.fsa_assembly.RAST.CDS.1545
- L Malate + Ubiquinone 8 => Oxaloacetate + Ubiquinol 8 in the cytosol_0. FAD dependent malate dehydrogenase, no gene assigned. PROTEIN_ASSOCIATION:6B07.fsa_assembly.RAST.CDS.1545
- Acetyl CoA + Malonyl acyl carrierprotein => CoA + CO2 + Acetoacetyl ACP in the cytosol_0. FabH, no gene assigned. PROTEIN_ASSOCIATION:(6B07.fsa_assembly.RAST.CDS.3084 or 6B07.fsa_assembly.RAST.CDS.3813 or 6B07.fsa_assembly.RAST.CDS.2309)
- Acetyl CoA + Carboxybiotin carboxyl carrier protein => Holo carboxylase + Malonyl CoA in the cytosol_0. Acetyl CoA carbon dioxide ligase ADP forming, no gene assigned. PROTEIN_ASSOCIATION:(6B07.fsa_assembly.RAST.CDS.150 and 6B07.fsa_assembly.RAST.CDS.1692)
- ATP + H2CO3 + Holo carboxylase => H plus + ADP + Phosphate + Carboxybiotin carboxyl carrier protein in the cytosol_0. biotin carboxyl carrier protein carbon dioxide ligase ADP forming, no gene assigned. PROTEIN_ASSOCIATION:(6B07.fsa_assembly.RAST.CDS.3085 and 6B07.fsa_assembly.RAST.CDS.3086)
- Acetyl CoA + L Homoserine => CoA + O Acetyl L homoserine in the cytosol_0. Acetyl CoA L homoserine O acetyltransferase, no gene assigned. PROTEIN_ASSOCIATION:6B07.fsa_assembly.RAST.CDS.62
- H2S + O Acetyl L homoserine => Homocysteine + Acetate in the cytosol_0. O acetyl L homoserine hydrogen sulfide S 3 amino 3 carboxypropyltransferase, no gene assigned. PROTEIN_ASSOCIATION:(6B07.fsa_assembly.RAST.CDS.64 or 6B07.fsa_assembly.RAST.CDS.521 or 6B07.fsa_assembly.RAST.CDS.61)
- L Serine + Homocysteine <=> H2O + L Cystathionine in the cytosol_0. L serine hydro lyase adding homocysteine L cystathionine forming, no gene assigned. PROTEIN_ASSOCIATION:(6B07.fsa_assembly.RAST.CDS.433 or 6B07.fsa_assembly.RAST.CDS.865)
- Acetyl CoA + Octanoyl CoA <=> CoA + 3 Oxodecanoyl CoA in the cytosol_0. Octanoyl CoA acetyl CoA C acyltransferase, no gene assigned. PROTEIN_ASSOCIATION:6B07.fsa_assembly.RAST.CDS.1313
- Acetyl CoA + Decanoyl CoA <=> CoA + 3 Oxododecanoyl CoA in the cytosol_0. Decanoyl CoA acetyl CoA C acyltransferase, no gene assigned. PROTEIN_ASSOCIATION:6B07.fsa_assembly.RAST.CDS.1313
- Acetyl CoA + ATP + H2CO3 => H plus + ADP + Phosphate + Malonyl CoA in the cytosol_0. Acetyl CoA carbon dioxide ligase ADP forming, no gene assigned. PROTEIN_ASSOCIATION:(6B07.fsa_assembly.RAST.CDS.150 or 6B07.fsa_assembly.RAST.CDS.1692)
- Acetyl CoA + Propionyl CoA <=> CoA + 2 Methylacetoacetyl CoA in the cytosol_0. acetyl CoA propanoyl CoA 2 C acetyltransferase, no gene assigned. PROTEIN_ASSOCIATION:6B07.fsa_assembly.RAST.CDS.1313
- HMG CoA <=> Acetyl CoA + Acetoacetate in the cytosol_0. S 3 hydroxy 3 methylglutaryl CoA acetoacetate lyase acetyl CoA forming, no gene assigned. PROTEIN_ASSOCIATION:6B07.fsa_assembly.RAST.CDS.1863
- Acetyl CoA + Lauroyl CoA => CoA + 3 Oxotetradecanoyl CoA in the cytosol_0. Lauroyl CoA acetyl CoA C acyltransferase, no gene assigned. PROTEIN_ASSOCIATION:Unknown
- Acetyl CoA + D Glucosamine1 phosphate => H plus + CoA + N Acetyl D glucosamine1 phosphate in the cytosol_0. Acetyl CoA D glucosamine 1 phosphate N acetyltransferase, no gene assigned. PROTEIN_ASSOCIATION:Unknown
- UTP + N Acetyl D glucosamine1 phosphate => PPi + UDP N acetylglucosamine in the cytosol_0. UTP N acetyl alpha D glucosamine 1 phosphate uridylyltransferase, no gene assigned. PROTEIN_ASSOCIATION:Unknown
- CoA + ATP + Acetoacetate => PPi + H plus + AMP + Acetoacetyl CoA in the cytosol_0. Acetoacetate CoA ligase AMP forming, no gene assigned. PROTEIN_ASSOCIATION:(6B07.fsa_assembly.RAST.CDS.1285 or 6B07.fsa_assembly.RAST.CDS.1310)
- L Serine + CDP 1 2 diisotetradecanoylglycerol => 2 H plus + CMP + Diisotetradecanoylphosphatidylserine in the cytosol_0. isotetradecanoyl CDPdiacylglycerol serine O phosphatidyltransferase, no gene assigned. PROTEIN_ASSOCIATION:6B07.fsa_assembly.RAST.CDS.1776
- L Serine + CDP 1 2 ditetradecanoylglycerol => 2 H plus + CMP + phosphatidylserine ditetradecanoyl in the cytosol_0. Phosphatidylserine syntase n C14 0, no gene assigned. PROTEIN_ASSOCIATION:6B07.fsa_assembly.RAST.CDS.1776
- L Serine + CDP 1 2 dihexadec 9 enoylglycerol => 2 H plus + CMP + phosphatidylserine dihexadec 9 enoyl in the cytosol_0. Phosphatidylserine syntase n C16 1, no gene assigned. PROTEIN_ASSOCIATION:6B07.fsa_assembly.RAST.CDS.1776
- L Serine + CDP 1 2 dianteisopentadecanoylglycerol => 2 H plus + CMP + Dianteisopentadecanoylphosphatidylserine in the cytosol_0. anteisopentadecanoyl CDPdiacylglycerol serine O phosphatidyltransferase, no gene assigned. PROTEIN_ASSOCIATION:6B07.fsa_assembly.RAST.CDS.1776
- L Serine + CDP 1 2 dianteisoheptadecanoylglycerol => 2 H plus + CMP + Dianteisoheptadecanoylphosphatidylserine in the cytosol_0. anteisoheptadecanoyl CDPdiacylglycerol serine O phosphatidyltransferase, no gene assigned. PROTEIN_ASSOCIATION:6B07.fsa_assembly.RAST.CDS.1776
- L Serine + CDP 1 2 dioctadecanoylglycerol => 2 H plus + CMP + phosphatidylserine dioctadecanoyl in the cytosol_0. Phosphatidylserine syntase n C18 0, no gene assigned. PROTEIN_ASSOCIATION:6B07.fsa_assembly.RAST.CDS.1776
- L Serine + CDP 1 2 didodecanoylglycerol => 2 H plus + CMP + phosphatidylserine didodecanoyl in the cytosol_0. Phosphatidylserine syntase n C12 0, no gene assigned. PROTEIN_ASSOCIATION:6B07.fsa_assembly.RAST.CDS.1776
- L Serine + CDP 1 2 diisopentadecanoylglycerol => 2 H plus + CMP + Diisopentadecanoylphosphatidylserine in the cytosol_0. isopentadecanoyl CDPdiacylglycerol serine O phosphatidyltransferase, no gene assigned. PROTEIN_ASSOCIATION:6B07.fsa_assembly.RAST.CDS.1776
- L Serine + CDP 1 2 diisoheptadecanoylglycerol => 2 H plus + CMP + Diisoheptadecanoylphosphatidylserine in the cytosol_0. isoheptadecanoyl CDPdiacylglycerol serine O phosphatidyltransferase, no gene assigned. PROTEIN_ASSOCIATION:6B07.fsa_assembly.RAST.CDS.1776
- L Serine + CDP 1 2 dioctadec 11 enoylglycerol => 2 H plus + CMP + phosphatidylserine dioctadec 11 enoyl in the cytosol_0. Phosphatidylserine syntase n C18 1, no gene assigned. PROTEIN_ASSOCIATION:6B07.fsa_assembly.RAST.CDS.1776